Chlorocyclohexane and chlorobenzene degradation in Corynebacterium halotolerans YIM 70093 = DSM 44683
Subsystem of Path2Models BMID000000142765, a genome-scale metabolic model of Corynebacterium halotolerans YIM 70093 = DSM 44683. It holds 10 reactions and 6 genes.
The model assigns no subsystems; reactions are grouped by the KEGG pathway of their KEGG reaction, so a group may be only a fragment of its pathway. Arrows are two-way because the pipeline did not curate directions.

1. catechol:oxygen 1,2-oxidoreductase (MNXR16933_i), EC 1.13.11.1
   2 H(+) + 2-chloro-cis,cis-muconate(2-) <-> 3-chlorocatechol + dioxygen  (intracellular)
   Genes: A605_11120

2. catechol:oxygen 1,2-oxidoreductase (MNXR60295_i), EC 1.13.11.1
   H(+) + 2,3,5-trichloro-cis,cis-muconate(2-) <-> dioxygen + 3,4,6-trichlorocatechol  (intracellular)
   Genes: A605_11120

3. benzene,NADH:oxygene 1,2-oxidoreductase (MNXR7517_i), EC 1.14.12.3
   H(+) + NADH(2-) + benzene + dioxygen <-> cis-1,2-dihydrobenzene-1,2-diol + NAD(+)  (intracellular)
   Genes: A605_13885

4. phenol hydroxylase (MNXR61323_i), EC 1.14.13.-
   H2O + phenol + NAD(+) <-> H(+) + NADH(2-) + benzene + dioxygen  (intracellular)
   Genes: A605_05800

5. phenol hydroxylase (MNXR11626_i), EC 1.14.13.-, 1.14.13.29, 1.14.13.7
   H(+) + NADH(2-) + phenol + dioxygen <-> catechol + H2O + NAD(+)  (intracellular)
   Genes: A605_05800

6. 2,4-dichlorophenol,NADPH:oxygen oxidoreductase(6-hydroxylating) (MNXR7507_i), EC 1.14.13.20
   H2O + 3,5-dichlorocatechol + NADP(+) <-> H(+) + 2,4-dichlorophenol + dioxygen + NADPH  (intracellular)
   Genes: A605_00660 or A605_12305

7. 4-chlorophenol,NADPH:oxygen oxidoreductase (6-hydroxylating) (MNXR12363_i), EC 1.14.13.-, 1.14.13.20
   H2O + 4-chlorocatechol + NADP(+) <-> H(+) + dioxygen + 4-chlorophenol + NADPH  (intracellular)
   Genes: A605_00660 or A605_12305

8. R04258 (MNXR15616_i), EC 1.13.11.1
   2 H(+) + 3-chloro-cis,cis-muconate(2-) <-> 4-chlorocatechol + dioxygen  (intracellular)
   Genes: A605_11120

9. tetrachlorocatechol:oxygen 1,2-oxidoreductase (MNXR61044_i), EC 1.13.11.1
   H(+) + tetrachloro-cis,cis-muconate(2-) <-> dioxygen + tetrachlorocatechol  (intracellular)
   Genes: A605_11120

10. R05390 (MNXR16060_i), EC 5.5.1.1
   H(+) + 3-chloro-cis,cis-muconate(2-) <-> CO(2) + Cl(-) + protoanemonin  (intracellular)
   Genes: A605_11115